A KEGG organism pathway
Organism: Listeria monocytogenes 07PF0776 (serotype 4b) (Prokaryotes > Bacteria > Bacilli > Listeria)
Derived from the reference map by orthology, which does not show that the pathway is active here.

Reactions
* 4-Methylcatechol => 2-Hydroxy-5-methyl-cis,cis-muconic semialdehyde. 4-Methylcatechol + Oxygen <=> 2-Hydroxy-5-methyl-cis,cis-muconic semialdehyde (R05295, EC 1.13.11.2). Catalysed by catechol 2,3-dioxygenase: MUO_03530.
* 2-Hydroxy-5-methyl-cis,cis-muconate <=> 2-Oxo-5-methyl-cis-muconate (R05389, EC 5.3.2.6). Catalysed by 4-oxalocrotonate tautomerase: MUO_12800.
* 2,3-Dihydroxytoluene => 2-Hydroxy-6-keto-2,4-heptadienoate. 2,3-Dihydroxytoluene + Oxygen <=> 2-Hydroxy-6-keto-2,4-heptadienoate (R04089, EC 1.13.11.2). Catalysed by catechol 2,3-dioxygenase: MUO_03530.

The pathway described above: Xylene degradation - Listeria monocytogenes 07PF0776 (serotype 4b)
KEGG pathway lmp00622
Class: Metabolism > Xenobiotics biodegradation and metabolism
